Squalene and cholesterol synthesis in Klebsiella pneumoniae UHKPC48
Subsystem of AGORA2 Klebsiella pneumoniae UHKPC48, a genome-scale metabolic model of Klebsiella pneumoniae UHKPC48, version 2.01. It holds 4 reactions and 9 genes.
Reactions are grouped by the subsystem they have in other AGORA2 strains.

1. Diphosphomevalonate Decarboxylase, Cytosol
   (R)-5-Diphosphomevalonate + ATP -> ADP + CO2 + Isopentenyl diphosphate + phosphate  (cytoplasm)
   Genes: WP_002884329.1
   MetaNetX MNXR68753

2. Isopentenyl-Diphosphate D-Isomerase, EC 5.3.3.2
   Isopentenyl diphosphate <-> Dimethylallyl diphosphate  (cytoplasm)
   Genes: HK51_RS06730 or WP_002916298.1
   Rhea 23287; KEGG R01123; MetaNetX MNXR100796

3. (2E,6E)-farnesyl-diphosphate diphosphate-lyase(alpha-farnesene-forming)
   Farnesyl diphosphate <-> alpha-Farnesene + Diphosphate  (cytoplasm)
   Genes: WP_002913342.1 or HK51_RS05935

4. Mevalonate Kinase (ATP) Cytosol
   ATP + (R)-mevalonate -> (R)-5-phosphonatomevalonate(3-) + ADP + H+  (cytoplasm)
   Genes: HK51_RS04725 or WP_004151053.1 or WP_002890286.1 or WP_004151801.1
   MetaNetX MNXR3507